workspaceTestingODEs30thAug (franciscozorrilla/Chalmers-iGEM2018): Exchange reaction
Organism: an organism or community that the file does not name
11 reactions.
The model file names no subsystems; reactions are grouped by the subsystem or pathway that their identifiers have in BiGG, VMH, KEGG or MetaCyc, so a group may be only a fragment of its pathway.

Boundary reactions, c_msi, both ways: Acetate; Ammonium; Phosphate; Hydrogen sulfide; H2; CO2; H2O; Biomass_msi; Methane; Methanol; Ethanol.